# 2-Oxocarboxylic acid metabolism - Nocardiopsis sp. M1B1
KEGG pathway nocm01210
Organism: Nocardiopsis sp. M1B1
Genes are placed on KEGG's reference pathway by orthology. The organism may not use every step.
Only part of this genome's gene assignments is listed here.
Class: Pathway map

[Reactions]
  2-Oxoglutarate => Succinyl-CoA. 2-Oxoglutarate + CoA + NAD+ <=> Succinyl-CoA + CO2 + NADH + H+ (R08549, EC 1.2.1.105). Catalysed by dihydrolipoyl dehydrogenase: lpdA (ACSTA4_00940), lpdA (ACSTA4_08960).
  2-Oxoadipate => Glutaryl-CoA. 2-Oxoadipate + CoA + NAD+ <=> Glutaryl-CoA + CO2 + NADH + H+ (R01933, EC 1.2.1.-). Catalysed by dihydrolipoyl dehydrogenase: lpdA.
  Pyruvate => Acetyl-CoA. Pyruvate + CoA + NAD+ <=> Acetyl-CoA + CO2 + NADH + H+ (R00209, EC 1.2.1.104). Catalysed by dihydrolipoyl dehydrogenase: lpdA.
  3-Methyl-2-oxobutanoic acid => 2-Methylpropanoyl-CoA. 3-Methyl-2-oxobutanoic acid + CoA + NAD+ <=> 2-Methylpropanoyl-CoA + CO2 + NADH + H+ (R01210, EC 1.2.1.25). Catalysed by dihydrolipoyl dehydrogenase: lpdA.
  (S)-3-Methyl-2-oxopentanoic acid => (S)-2-Methylbutanoyl-CoA. (S)-3-Methyl-2-oxopentanoic acid + CoA + NAD+ <=> (S)-2-Methylbutanoyl-CoA + CO2 + NADH + H+ (R03171, EC 1.2.1.25). Catalysed by dihydrolipoyl dehydrogenase: lpdA.
  4-Methyl-2-oxopentanoate => 3-Methylbutanoyl-CoA. 4-Methyl-2-oxopentanoate + CoA + NAD+ <=> 3-Methylbutanoyl-CoA + CO2 + NADH + H+ (R01651, EC 1.2.1.25). Catalysed by dihydrolipoyl dehydrogenase: lpdA.
